Path2Models BMID000000141864: Galactose metabolism
Organism: Maricaulis maris (strain MCS10)
7 reactions and 9 genes.
The model assigns no subsystems; reactions are grouped by the KEGG pathway of their KEGG reaction, so a group may be only a fragment of its pathway. Arrows are two-way because the pipeline did not curate directions.

- alpha-D-glucose 6-phosphate(2-) <-> alpha-D-glucose 1-phosphate(2-) in the intracellular. alpha-D-Glucose 1-phosphate 1,6-phosphomutase (EC 5.4.2.10, 5.4.2.2, 5.4.2.5, 5.4.2.6, 5.4.2.8), encoded by Mmar10_2488 or MetaCyc_GHNB_2539_MONOMER.
- H(+) + diphosphate(3-) + UDP-D-glucose(2-) <-> H(+) + UTP (3-) + alpha-D-glucose 1-phosphate(2-) in the intracellular. UTP:alpha-D-glucose-1-phosphate uridylyltransferase (EC 2.7.7.9), encoded by Mmar10_2491 or MetaCyc_GHNB_2542_MONOMER.
- H(+) + alpha-D-glucose 6-phosphate(2-) + ADP <-> ATP + alpha-D-glucose in the intracellular. ATP:alpha-D-glucose 6-phosphotransferase (EC 2.7.1.1, 2.7.1.2), encoded by Mmar10_2672.
- H2O + alpha-D-glucose 6-phosphate(2-) <-> phosphate + alpha-D-glucose in the intracellular. alpha-D-Glucose 6-phosphate phosphohydrolase (EC 3.1.3.9), encoded by Mmar10_2672.
- sucrose + H2O <-> beta-D-fructofuranose + D-glucopyranose in the intracellular. sucrose glucohydrolase (EC 3.2.1.10, 3.2.1.20, 3.2.1.26, 3.2.1.48), encoded by Mmar10_2736 or Mmar10_2740.
- UDP-D-glucose(2-) <-> UDP-alpha-D-galactose in the intracellular. UDP-glucose 4-epimerase (EC 5.1.3.2), encoded by Mmar10_2760 or MetaCyc_GHNB_2812_MONOMER.
- UDP-alpha-D-galactose <-> UDP-alpha-D-galactofuranose in the intracellular. UDP-D-galactopyranose furanomutase (EC 5.4.99.9), no gene assigned.

Genes: Mmar10_2488, MetaCyc_GHNB_2539_MONOMER, Mmar10_2672, Mmar10_2491, MetaCyc_GHNB_2542_MONOMER, Mmar10_2736, Mmar10_2740, Mmar10_2760, MetaCyc_GHNB_2812_MONOMER